Path2Models BMID000000142780: Fatty acid biosynthesis
Organism: Fibrella aestuarina BUZ 2
44 reactions and 18 genes.
The model assigns no subsystems; reactions are grouped by the KEGG pathway of their KEGG reaction, so a group may be only a fragment of its pathway. Arrows are two-way because the pipeline did not curate directions.

1. Acyl-[acyl-carrier-protein],hydrogen-donor:oxygen oxidoreductase, EC 1.14.19.2
   Oleoyl-[acyl-carrier protein] + 2 H2O + an oxidized electron acceptor <-> Octadecanoyl-[acyl-carrier protein] + AH2 + dioxygen  (intracellular)
   Genes: FAES_2147 or FAES_2565 or FAES_2615
   KEGG R03370

2. R07765, EC 1.3.1.93
   H(+) + NADH(2-) + (2E)-Octadecenoyl-[acp] <-> Octadecanoyl-[acyl-carrier protein] + NAD(+)  (intracellular)
   Genes: FAES_1638
   KEGG R07765

3. Hexadecanoyl-[acyl-carrier protein]:malonyl-CoA C-acyltransferase(decarboxylating, oxoacyl- and enoyl-reducing), EC 1.3.1.9, 2.3.1.86
   H(+) + NADH(2-) + trans-Hexadec-2-enoyl-[acp] <-> NAD(+) + palmitoyl-[acyl-carrier protein]  (intracellular)
   Genes: FAES_1638
   KEGG R04969

4. R07762, EC 2.3.1.179, 2.3.1.199, 2.3.1.41
   CO(2) + 3-Oxostearoyl-[acp] + holo-[acyl-carrier protein] <-> carboxyacetyl-[acyl-carrier protein] + palmitoyl-[acyl-carrier protein]  (intracellular)
   Genes: FAES_4931
   KEGG R07762

5. R08161, EC 1.14.19.2
   2 H2O + an oxidized electron acceptor + Hexadecenoyl-[acyl-carrier protein] <-> AH2 + dioxygen + palmitoyl-[acyl-carrier protein]  (intracellular)
   Genes: FAES_2147
   KEGG R08161

6. Hexadecanoyl-[acyl-carrier protein:malonyl-CoA C-acyltransferase(decarboxylating, oxoacyl- and enoyl-reducing and thioester-hydrolysing), EC 1.3.1.10, 2.3.1.85
   H(+) + trans-Hexadec-2-enoyl-[acp] + NADPH <-> NADP(+) + palmitoyl-[acyl-carrier protein]  (intracellular)
   Genes: FAES_1638
   KEGG R04970

7. R07763, EC 1.1.1.100
   H(+) + 3-Oxostearoyl-[acp] + NADPH <-> 3-Hydroxyoctadecanoyl-[acp] + NADP(+)  (intracellular)
   Genes: FAES_0582 or FAES_1907 or FAES_2749 or FAES_4384
   KEGG R07763

8. (3R)-3-Hydroxypalmitoyl-[acyl-carrier-protein]:NADP+ oxidoreductase, EC 1.1.1.100, 2.3.1.85, 2.3.1.86
   H(+) + 3-oxopalmitoyl-[acyl-carrier protein] + NADPH <-> (3R)-3-Hydroxypalmitoyl-[acyl-carrier protein] + NADP(+)  (intracellular)
   Genes: FAES_0582 or FAES_1907 or FAES_2749 or FAES_4384
   KEGG R04543

9. (3R)-3-Hydroxypalmitoyl-[acyl-carrier-protein] hydro-lyase, EC 2.3.1.85, 2.3.1.86, 4.2.1.59, 4.2.1.61
   H2O + trans-Hexadec-2-enoyl-[acp] <-> (3R)-3-Hydroxypalmitoyl-[acyl-carrier protein]  (intracellular)
   Genes: FAES_3876
   KEGG R04544

10. (3R)-3-Hydroxytetradecanoyl-[acyl-carrier-protein]:NADP+ oxidoreductase, EC 1.1.1.100, 2.3.1.85, 2.3.1.86
   H(+) + 3-Oxotetradecanoyl-[acp] + NADPH <-> (3R)-3-Hydroxytetradecanoyl-[acyl-carrier protein] + NADP(+)  (intracellular)
   Genes: FAES_0582 or FAES_1907 or FAES_2749 or FAES_4384
   KEGG R04566

11. (3R)-3-Hydroxypalmitoyl-[acyl-carrier-protein] hydro-lyase, EC 2.3.1.85, 2.3.1.86, 4.2.1.59, 4.2.1.61
   H2O + trans-Tetradec-2-enoyl-[acp] <-> (3R)-3-Hydroxytetradecanoyl-[acyl-carrier protein]  (intracellular)
   Genes: FAES_3876
   KEGG R04568

12. (3R)-3-Hydroxydodecanoyl-[acyl-carrier-protein]:NADP+ oxidoreductase, EC 1.1.1.100, 2.3.1.85, 2.3.1.86
   H(+) + 3-Oxododecanoyl-[acp] + NADPH <-> (R)-3-Hydroxydodecanoyl-[acp] + NADP(+)  (intracellular)
   Genes: FAES_0582 or FAES_1907 or FAES_2749 or FAES_4384
   KEGG R04964

13. (3R)-3-Hydroxybutanoyl-[acyl-carrier-protein] hydro-lyase, EC 2.3.1.85, 2.3.1.86, 4.2.1.58, 4.2.1.59, 4.2.1.60, 4.2.1.61
   H2O + trans-Dodec-2-enoyl-[acp] <-> (R)-3-Hydroxydodecanoyl-[acp]  (intracellular)
   Genes: FAES_3876
   KEGG R04965

14. (3R)-3-Hydroxydecanoyl-[acyl-carrier-protein]:NADP+ oxidoreductase, EC 1.1.1.100, 2.3.1.85, 2.3.1.86
   H(+) + 3-Oxodecanoyl-[acp] + NADPH <-> (3R)-3-Hydroxydecanoyl-[acyl-carrier protein] + NADP(+)  (intracellular)
   Genes: FAES_0582 or FAES_1907 or FAES_2749 or FAES_4384
   KEGG R04534

15. (3R)-3-Hydroxybutanoyl-[acyl-carrier-protein] hydro-lyase, EC 2.3.1.85, 2.3.1.86, 4.2.1.58, 4.2.1.59, 4.2.1.60, 4.2.1.61
   H2O + trans-Dec-2-enoyl-[acp] <-> (3R)-3-Hydroxydecanoyl-[acyl-carrier protein]  (intracellular)
   Genes: FAES_3876
   KEGG R04535

16. (3R)-3-Hydroxyoctanoyl-[acyl-carrier-protein]:NADP+ oxidoreductase, EC 1.1.1.100, 2.3.1.85, 2.3.1.86
   H(+) + 3-Oxooctanoyl-[acp] + NADPH <-> (3R)-3-Hydroxyoctanoyl-[acyl-carrier protein] + NADP(+)  (intracellular)
   Genes: FAES_0582 or FAES_1907 or FAES_2749 or FAES_4384
   KEGG R04536

17. (3R)-3-Hydroxybutanoyl-[acyl-carrier-protein] hydro-lyase, EC 2.3.1.85, 2.3.1.86, 4.2.1.58, 4.2.1.59, 4.2.1.61
   H2O + trans-Oct-2-enoyl-[acp] <-> (3R)-3-Hydroxyoctanoyl-[acyl-carrier protein]  (intracellular)
   Genes: FAES_3876
   KEGG R04537

18. (3R)-3-Hydroxyhexanoyl-[acyl-carrier-protein]:NADP+ oxidoreductase, EC 1.1.1.100, 2.3.1.85, 2.3.1.86
   H(+) + 3-Oxohexanoyl-[acp] + NADPH <-> (R)-3-Hydroxyhexanoyl-[acp] + NADP(+)  (intracellular)
   Genes: FAES_0582 or FAES_1907 or FAES_2749 or FAES_4384
   KEGG R04953

19. (3R)-3-Hydroxybutanoyl-[acyl-carrier-protein] hydro-lyase, EC 2.3.1.85, 2.3.1.86, 4.2.1.58, 4.2.1.59
   H2O + trans-Hex-2-enoyl-[acp] <-> (R)-3-Hydroxyhexanoyl-[acp]  (intracellular)
   Genes: FAES_3876
   KEGG R04954

20. (3R)-3-Hydroxybutanoyl-[acyl-carrier protein]:NADP+ oxidoreductase, EC 1.1.1.100, 2.3.1.85, 2.3.1.86
   H(+) + acetoacetyl-[acyl-carrier protein] + NADPH <-> NADP(+) + (3R)-3-Hydroxybutanoyl-[acyl-carrier protein]  (intracellular)
   Genes: FAES_0582 or FAES_1907 or FAES_2749 or FAES_4384
   KEGG R04533

21. (3R)-3-Hydroxybutanoyl-[acyl-carrier-protein] hydro-lyase, EC 4.2.1.58, 4.2.1.59
   H2O + But-2-enoyl-[acyl-carrier protein] <-> (3R)-3-Hydroxybutanoyl-[acyl-carrier protein]  (intracellular)
   Genes: FAES_3876
   KEGG R04428

22. Tetradecanoyl-[acyl-carrier protein]:malonyl-CoA C-acyltransferase(decarboxylating, oxoacyl- and enoyl-reducing and thioester-hydrolysing), EC 1.3.1.10, 2.3.1.85
   H(+) + trans-Tetradec-2-enoyl-[acp] + NADPH <-> NADP(+) + myristoyl-[acyl-carrier protein]  (intracellular)
   Genes: FAES_1638
   KEGG R04967

23. Tetradecanoyl-[acyl-carrier protein]:malonyl-[acyl-carrier-protein] C-acyltransferase (decarboxylating), EC 2.3.1.179, 2.3.1.180, 2.3.1.41, 2.3.1.85, 2.3.1.86
   CO(2) + 3-oxopalmitoyl-[acyl-carrier protein] + holo-[acyl-carrier protein] <-> carboxyacetyl-[acyl-carrier protein] + myristoyl-[acyl-carrier protein]  (intracellular)
   Genes: FAES_4931
   KEGG R04968

24. Acyl-[acyl-carrier-protein]:malonyl-[acyl-carrier-protein] C-acyltransferase (decarboxylating), EC 2.3.1.179, 2.3.1.180, 2.3.1.41, 2.3.1.85, 2.3.1.86
   acetyl-[acyl-carrier protein] + carboxyacetyl-[acyl-carrier protein] <-> acetoacetyl-[acyl-carrier protein] + CO(2) + holo-[acyl-carrier protein]  (intracellular)
   Genes: FAES_0948 or FAES_3898 or FAES_4931
   KEGG R04355

25. acetyl-CoA:[acyl-carrier-protein] S-acetyltransferase, EC 2.3.1.179, 2.3.1.180, 2.3.1.38, 2.3.1.41, 2.3.1.85, 2.3.1.86
   CoA + acetyl-[acyl-carrier protein] <-> acetyl-CoA(4-) + holo-[acyl-carrier protein]  (intracellular)
   Genes: FAES_0948 or FAES_3898
   KEGG R01624

26. dodecanoyl-[acyl-carrier-protein]:malonyl-[acyl-carrier-protein] C-acyltransferase (decarboxylating), EC 2.3.1.179, 2.3.1.180, 2.3.1.41, 2.3.1.85, 2.3.1.86
   CO(2) + 3-Oxotetradecanoyl-[acp] + holo-[acyl-carrier protein] <-> carboxyacetyl-[acyl-carrier protein] + a dodecanoyl-[acp]  (intracellular)
   Genes: FAES_4931
   KEGG R04726

27. Dodecanoyl-[acyl-carrier protein]:malonyl-CoA C-acyltransferase(decarboxylating, oxoacyl- and enoyl-reducing), EC 1.3.1.9, 2.3.1.86
   H(+) + NADH(2-) + trans-Dodec-2-enoyl-[acp] <-> a dodecanoyl-[acp] + NAD(+)  (intracellular)
   Genes: FAES_1638
   KEGG R04724

28. Dodecanoyl-[acyl-carrier protein]: malonyl-CoA C-acyltransferase(decarboxylating, oxoacyl- and enoyl-reducing and thioester-hydrolysing), EC 1.3.1.10, 2.3.1.85
   H(+) + trans-Dodec-2-enoyl-[acp] + NADPH <-> NADP(+) + a dodecanoyl-[acp]  (intracellular)
   Genes: FAES_1638
   KEGG R04725

29. Decanoyl-[acyl-carrier protein]:malonyl-CoA C-acyltransferase(decarboxylating, oxoacyl- and enoyl-reducing and thioester-hydrolysing), EC 1.3.1.10, 2.3.1.85
   H(+) + trans-Dec-2-enoyl-[acp] + NADPH <-> decanoyl-[acyl-carrier protein] + NADP(+)  (intracellular)
   Genes: FAES_1638
   KEGG R04962

30. Decanoyl-[acyl-carrier protein]:malonyl-[acyl-carrier-protein] C-acyltransferase (decarboxylating), EC 2.3.1.179, 2.3.1.180, 2.3.1.41, 2.3.1.85, 2.3.1.86
   CO(2) + 3-Oxododecanoyl-[acp] + holo-[acyl-carrier protein] <-> decanoyl-[acyl-carrier protein] + carboxyacetyl-[acyl-carrier protein]  (intracellular)
   Genes: FAES_4931
   KEGG R04963

31. Decanoyl-[acyl-carrier protein]:malonyl-CoA C-acyltransferase(decarboxylating, oxoacyl- and enoyl-reducing), EC 1.3.1.9, 2.3.1.86
   H(+) + NADH(2-) + trans-Dec-2-enoyl-[acp] <-> decanoyl-[acyl-carrier protein] + NAD(+)  (intracellular)
   Genes: FAES_1638
   KEGG R04961

32. Tetradecanoyl-[acyl-carrier protein]:malonyl-CoA C-acyltransferase(decarboxylating, oxoacyl- and enoyl-reducing), EC 1.3.1.9, 2.3.1.86
   H(+) + NADH(2-) + trans-Tetradec-2-enoyl-[acp] <-> myristoyl-[acyl-carrier protein] + NAD(+)  (intracellular)
   Genes: FAES_1638
   KEGG R04966

33. Octanoyl-[acyl-carrier protein]:malonyl-CoA C-acyltransferase(decarboxylating, oxoacyl- and enoyl-reducing), EC 1.3.1.9, 2.3.1.86
   H(+) + NADH(2-) + trans-Oct-2-enoyl-[acp] <-> NAD(+) + octanoyl-[acyl-carrier protein]  (intracellular)
   Genes: FAES_1638
   KEGG R04958

34. Hexanoyl-[acyl-carrier protein]:malonyl-CoA C-acyltransferase(decarboxylating, oxoacyl- and enoyl-reducing), EC 1.3.1.9, 2.3.1.86
   H(+) + NADH(2-) + trans-Hex-2-enoyl-[acp] <-> Hexanoyl-[acp] + NAD(+)  (intracellular)
   Genes: FAES_1638
   KEGG R04955

35. hexanoyl-[acyl-carrier protein]:malonyl-[acyl-carrier-protein] C-acyltransferase (decarboxylating), EC 2.3.1.179, 2.3.1.180, 2.3.1.41, 2.3.1.85, 2.3.1.86
   CO(2) + 3-Oxooctanoyl-[acp] + holo-[acyl-carrier protein] <-> carboxyacetyl-[acyl-carrier protein] + Hexanoyl-[acp]  (intracellular)
   Genes: FAES_4931
   KEGG R04957

36. Hexanoyl-[acyl-carrier protein]:oxoacyl- and enoyl-reducing and thioester-hydrolysing), EC 1.3.1.10, 2.3.1.85
   H(+) + trans-Hex-2-enoyl-[acp] + NADPH <-> Hexanoyl-[acp] + NADP(+)  (intracellular)
   Genes: FAES_1638
   KEGG R04956

37. Octanoyl-[acyl-carrier protein]:malonyl-CoA C-acyltransferase(decarboxylating, oxoacyl- and enoyl-reducing and thioester-hydrolysing), EC 1.3.1.10, 2.3.1.85
   H(+) + trans-Oct-2-enoyl-[acp] + NADPH <-> NADP(+) + octanoyl-[acyl-carrier protein]  (intracellular)
   Genes: FAES_1638
   KEGG R04959

38. Butyryl-[acyl-carrier protein]:malonyl-CoA C-acyltransferase(decarboxylating, oxoacyl- and enoyl-reducing and thioester-hydrolysing), EC 1.3.1.10
   H(+) + But-2-enoyl-[acyl-carrier protein] + NADPH <-> Butyryl-[acp] + NADP(+)  (intracellular)
   Genes: FAES_1638
   KEGG R04430

39. butyryl-[acyl-carrier protein]:malonyl-[acyl-carrier-protein] C-acyltransferase (decarboxylating), EC 2.3.1.179, 2.3.1.180, 2.3.1.41, 2.3.1.85, 2.3.1.86
   CO(2) + 3-Oxohexanoyl-[acp] + holo-[acyl-carrier protein] <-> carboxyacetyl-[acyl-carrier protein] + Butyryl-[acp]  (intracellular)
   Genes: FAES_4931
   KEGG R04952

40. Butyryl-[acyl-carrier protein]:malonyl-CoA C-acyltransferase(decarboxylating, oxoacyl- and enoyl-reducing), EC 1.3.1.9, 2.3.1.86
   H(+) + NADH(2-) + But-2-enoyl-[acyl-carrier protein] <-> Butyryl-[acp] + NAD(+)  (intracellular)
   Genes: FAES_1638
   KEGG R04429

41. Octanoyl-[acyl-carrier protein]:malonyl-[acyl-carrier-protein] C-acyltransferase (decarboxylating), EC 2.3.1.179, 2.3.1.180, 2.3.1.41, 2.3.1.85, 2.3.1.86
   CO(2) + 3-Oxodecanoyl-[acp] + holo-[acyl-carrier protein] <-> carboxyacetyl-[acyl-carrier protein] + octanoyl-[acyl-carrier protein]  (intracellular)
   Genes: FAES_4931
   KEGG R04960

42. Malonyl-CoA:[acyl-carrier-protein] S-malonyltransferase, EC 2.3.1.0, 2.3.1.39, 2.3.1.85, 2.3.1.86
   CoA + carboxyacetyl-[acyl-carrier protein] <-> malonyl-CoA(5-) + holo-[acyl-carrier protein]  (intracellular)
   Genes: FAES_5418
   KEGG R01626

43. Acetyl-CoA:carbon-dioxide ligase (ADP-forming), EC 6.4.1.2
   H(+) + malonyl-CoA(5-) + ADP + phosphate <-> acetyl-CoA(4-) + ATP + bicarbonate  (intracellular)
   Genes: FAES_0906 or FAES_0950 or FAES_0951 or FAES_2093
   KEGG R00742

44. Palmitate:CoA ligase (AMP-forming), EC 6.2.1.12, 6.2.1.3
   diphosphate(3-) + AMP + palmitoyl-CoA <-> palmitate + CoA + ATP  (intracellular)
   Genes: FAES_5067
   KEGG R01280